agita_genomic (mishakula-group/Dechloromonas_agitata_GSM): glycerol-3-phosphate to fumarate electron transfer
Organism: an organism or community that the file does not name
6 reactions and 4 genes.

1. fumarate reductase (rxn08527_c0), EC 1.3.5.1
   Fumarate-c0 + Menaquinol 8-c0 → Succinate-c0 + Menaquinone 8-c0  (cytosol)
   Genes: NZ_KI912532_1_2236645_2238426 or NZ_KI912532_1_2238457_2239143 or NZ_KI912532_1_3283462_3284115 or NZ_KI912532_1_3284198_3286096

2. fumarate reductase complex (i.e. FRD, involved in anaerobic respiration, repressed in aerobic respiration) (rxn09272_c0), EC 1.3.5.1
   Succinate-c0 + Ubiquinone-8-c0 → Fumarate-c0 + Ubiquinol-8-c0  (cytosol)
   Genes: NZ_KI912532_1_2236645_2238426 or NZ_KI912532_1_2238457_2239143 or NZ_KI912532_1_3283462_3284115 or NZ_KI912532_1_3284198_3286096

3. fumarate reductase (rxn08528_c0), EC 1.3.5.1
   Fumarate-c0 + 2-Demethylmenaquinol 8-c0 → Succinate-c0 + 2-Demethylmenaquinone 8-c0  (cytosol)
   Genes: NZ_KI912532_1_2236645_2238426 or NZ_KI912532_1_2238457_2239143 or NZ_KI912532_1_3283462_3284115 or NZ_KI912532_1_3284198_3286096

4. Succinic dehydrogenase (rxn09417_c0), EC 1.3.5.1
   Succinate-c0 + Ubiquinone-6-c0 → Fumarate-c0 + Ubiquinol-6-c0  (cytosol)
   Genes: NZ_KI912532_1_2236645_2238426 or NZ_KI912532_1_2238457_2239143 or NZ_KI912532_1_3283462_3284115 or NZ_KI912532_1_3284198_3286096

5. succinate dehydrogenase (menaquinol 7:0 proton) (rxn13706_c0), EC 1.3.5.1
   Fumarate-c0 [cytosol] + mql7 [extracellular] ⇌ Succinate-c0 [cytosol] + Menaquinone 7-e0 [extracellular]
   Genes: NZ_KI912532_1_2236645_2238426 or NZ_KI912532_1_2238457_2239143 or NZ_KI912532_1_3283462_3284115 or NZ_KI912532_1_3284198_3286096

6. succinate dehydrogenase (methylmenaquinol 7: 0proton) (rxn13707_c0), EC 1.3.5.1
   Fumarate-c0 [cytosol] + methymenaquinol 7 [extracellular] → Succinate-c0 [cytosol] + methylmenaquinone 7 [extracellular]
   Genes: NZ_KI912532_1_2236645_2238426 or NZ_KI912532_1_2238457_2239143 or NZ_KI912532_1_3283462_3284115 or NZ_KI912532_1_3284198_3286096

Genes: NZ_KI912532_1_2236645_2238426, NZ_KI912532_1_2238457_2239143, NZ_KI912532_1_3283462_3284115, NZ_KI912532_1_3284198_3286096